Exchange/demand reaction in Bacteroides ovatus ATCC 8483
Subsystem of Bacteroides ovatus ATCC 8483 (Tharos-ux/miscoto_tp), a genome-scale metabolic model of Bacteroides ovatus ATCC 8483. It holds 194 reactions and 104 genes.

1. DM atp(c) (DM_atp_c_)
   H2O + ATP => H+ + phosphate + ADP  (cytosol)

2. exchange reaction for Pyridoxamine (EX_pydam(e))
   Pyridoxamine <=>  (extracellular)
   Genes: 411476.11.peg.4480

3. exchange reaction for Pyridoxal (EX_pydx(e))
   Pyridoxal <=>  (extracellular)
   Genes: 411476.11.peg.4480

4. exchange reaction for Pyridoxine (EX_pydxn(e))
   Pyridoxine <=>  (extracellular)
   Genes: 411476.11.peg.4480

5. DNA replication (dreplication)
   => DNA replication  (cytosol)
   Genes: (0000000.0.peg.105 and 0000000.0.peg.120 and 0000000.0.peg.1230 and 0000000.0.peg.1416 and 0000000.0.peg.2091 and 0000000.0.peg.2221 and 0000000.0.peg.2615 and 0000000.0.peg.2695 and 0000000.0.peg.2857 and 0000000.0.peg.3113 and 0000000.0.peg.327 and 0000000.0.peg.3310 and 0000000.0.peg.332 and 0000000.0.peg.340 and 0000000.0.peg.3603 and 0000000.0.peg.3708 and 0000000.0.peg.4052 and 0000000.0.peg.697 and 0000000.0.peg.784) or (0000000.0.peg.120 and 0000000.0.peg.1230 and 0000000.0.peg.2091 and 0000000.0.peg.2221 and 0000000.0.peg.2615 and 0000000.0.peg.2695 and 0000000.0.peg.2857 and 0000000.0.peg.3113 and 0000000.0.peg.327 and 0000000.0.peg.3310 and 0000000.0.peg.332 and 0000000.0.peg.340 and 0000000.0.peg.3708 and 0000000.0.peg.4052 and 0000000.0.peg.697 and 0000000.0.peg.784)

6. Protein biosynthesis (pbiosynthesis)
   => Protein biosynthesis  (cytosol)
   Genes: (0000000.0.peg.1087 and 0000000.0.peg.1349 and 0000000.0.peg.1356 and 0000000.0.peg.1362 and 0000000.0.peg.1363 and 0000000.0.peg.1364 and 0000000.0.peg.1454 and 0000000.0.peg.1637 and 0000000.0.peg.1639 and 0000000.0.peg.1640 and 0000000.0.peg.2090 and 0000000.0.peg.2168 and 0000000.0.peg.2385 and 0000000.0.peg.2473 and 0000000.0.peg.2675 and 0000000.0.peg.2676 and 0000000.0.peg.2677 and 0000000.0.peg.270 and 0000000.0.peg.2720 and 0000000.0.peg.28 and 0000000.0.peg.2980 and 0000000.0.peg.308 and 0000000.0.peg.3279 and 0000000.0.peg.357 and 0000000.0.peg.358 and 0000000.0.peg.369 and 0000000.0.peg.3696 and 0000000.0.peg.3764 and 0000000.0.peg.3789 and 0000000.0.peg.3911 and 0000000.0.peg.4082 and 0000000.0.peg.4345 and 0000000.0.peg.4346 and 0000000.0.peg.4347 and 0000000.0.peg.4398 and 0000000.0.peg.4636 and 0000000.0.peg.540 and 0000000.0.peg.641 and 0000000.0.peg.643 and 0000000.0.peg.644 and 0000000.0.peg.645 and 0000000.0.peg.646 and 0000000.0.peg.650 and 0000000.0.peg.651 and 0000000.0.peg.652 and 0000000.0.peg.653 and 0000000.0.peg.654 and 0000000.0.peg.655 and 0000000.0.peg.656 and 0000000.0.peg.657 and 0000000.0.peg.658 and 0000000.0.peg.659 and 0000000.0.peg.660 and 0000000.0.peg.661 and 0000000.0.peg.662 and 0000000.0.peg.663 and 0000000.0.peg.664 and 0000000.0.peg.665 and 0000000.0.peg.666 and 0000000.0.peg.667 and 0000000.0.peg.668 and 0000000.0.peg.669 and 0000000.0.peg.670 and 0000000.0.peg.672 and 0000000.0.peg.673 and 0000000.0.peg.678 and 0000000.0.peg.679 and 0000000.0.peg.680 and 0000000.0.peg.687 and 0000000.0.peg.693 and 0000000.0.peg.712 and 0000000.0.peg.787 and 0000000.0.peg.880) or (0000000.0.peg.1087 and 0000000.0.peg.1349 and 0000000.0.peg.1356 and 0000000.0.peg.1362 and 0000000.0.peg.1363 and 0000000.0.peg.1364 and 0000000.0.peg.1454 and 0000000.0.peg.1637 and 0000000.0.peg.1639 and 0000000.0.peg.1640 and 0000000.0.peg.2090 and 0000000.0.peg.2168 and 0000000.0.peg.2385 and 0000000.0.peg.2473 and 0000000.0.peg.2675 and 0000000.0.peg.2676 and 0000000.0.peg.2677 and 0000000.0.peg.270 and 0000000.0.peg.2720 and 0000000.0.peg.2980 and 0000000.0.peg.308 and 0000000.0.peg.3279 and 0000000.0.peg.357 and 0000000.0.peg.358 and 0000000.0.peg.369 and 0000000.0.peg.3696 and 0000000.0.peg.3764 and 0000000.0.peg.3789 and 0000000.0.peg.3818 and 0000000.0.peg.3911 and 0000000.0.peg.4082 and 0000000.0.peg.4345 and 0000000.0.peg.4346 and 0000000.0.peg.4347 and 0000000.0.peg.4398 and 0000000.0.peg.4636 and 0000000.0.peg.540 and 0000000.0.peg.641 and 0000000.0.peg.643 and 0000000.0.peg.644 and 0000000.0.peg.645 and 0000000.0.peg.646 and 0000000.0.peg.650 and 0000000.0.peg.651 and 0000000.0.peg.652 and 0000000.0.peg.653 and 0000000.0.peg.654 and 0000000.0.peg.655 and 0000000.0.peg.656 and 0000000.0.peg.657 and 0000000.0.peg.658 and 0000000.0.peg.659 and 0000000.0.peg.660 and 0000000.0.peg.661 and 0000000.0.peg.662 and 0000000.0.peg.663 and 0000000.0.peg.664 and 0000000.0.peg.665 and 0000000.0.peg.666 and 0000000.0.peg.667 and 0000000.0.peg.668 and 0000000.0.peg.669 and 0000000.0.peg.670 and 0000000.0.peg.672 and 0000000.0.peg.673 and 0000000.0.peg.678 and 0000000.0.peg.679 and 0000000.0.peg.680 and 0000000.0.peg.687 and 0000000.0.peg.693 and 0000000.0.peg.712 and 0000000.0.peg.787 and 0000000.0.peg.880) or (0000000.0.peg.1087 and 0000000.0.peg.1349 and 0000000.0.peg.1356 and 0000000.0.peg.1362 and 0000000.0.peg.1363 and 0000000.0.peg.1364 and 0000000.0.peg.1454 and 0000000.0.peg.1637 and 0000000.0.peg.1639 and 0000000.0.peg.1640 and 0000000.0.peg.2090 and 0000000.0.peg.2168 and 0000000.0.peg.2385 and 0000000.0.peg.2473 and 0000000.0.peg.2675 and 0000000.0.peg.2676 and 0000000.0.peg.2677 and 0000000.0.peg.270 and 0000000.0.peg.2720 and 0000000.0.peg.2980 and 0000000.0.peg.308 and 0000000.0.peg.3279 and 0000000.0.peg.357 and 0000000.0.peg.358 and 0000000.0.peg.369 and 0000000.0.peg.3696 and 0000000.0.peg.3764 and 0000000.0.peg.3789 and 0000000.0.peg.3911 and 0000000.0.peg.4082 and 0000000.0.peg.4345 and 0000000.0.peg.4346 and 0000000.0.peg.4347 and 0000000.0.peg.4398 and 0000000.0.peg.4636 and 0000000.0.peg.4664 and 0000000.0.peg.540 and 0000000.0.peg.641 and 0000000.0.peg.643 and 0000000.0.peg.644 and 0000000.0.peg.645 and 0000000.0.peg.646 and 0000000.0.peg.650 and 0000000.0.peg.651 and 0000000.0.peg.652 and 0000000.0.peg.653 and 0000000.0.peg.654 and 0000000.0.peg.655 and 0000000.0.peg.656 and 0000000.0.peg.657 and 0000000.0.peg.658 and 0000000.0.peg.659 and 0000000.0.peg.660 and 0000000.0.peg.661 and 0000000.0.peg.662 and 0000000.0.peg.663 and 0000000.0.peg.664 and 0000000.0.peg.665 and 0000000.0.peg.666 and 0000000.0.peg.667 and 0000000.0.peg.668 and 0000000.0.peg.669 and 0000000.0.peg.670 and 0000000.0.peg.672 and 0000000.0.peg.673 and 0000000.0.peg.678 and 0000000.0.peg.679 and 0000000.0.peg.680 and 0000000.0.peg.687 and 0000000.0.peg.693 and 0000000.0.peg.712 and 0000000.0.peg.787 and 0000000.0.peg.880) or (0000000.0.peg.1326 and 0000000.0.peg.1349 and 0000000.0.peg.1356 and 0000000.0.peg.1362 and 0000000.0.peg.1363 and 0000000.0.peg.1364 and 0000000.0.peg.1454 and 0000000.0.peg.1637 and 0000000.0.peg.1639 and 0000000.0.peg.1640 and 0000000.0.peg.2090 and 0000000.0.peg.2168 and 0000000.0.peg.2385 and 0000000.0.peg.2473 and 0000000.0.peg.2675 and 0000000.0.peg.2676 and 0000000.0.peg.2677 and 0000000.0.peg.270 and 0000000.0.peg.2720 and 0000000.0.peg.28 and 0000000.0.peg.2980 and 0000000.0.peg.308 and 0000000.0.peg.3279 and 0000000.0.peg.357 and 0000000.0.peg.358 and 0000000.0.peg.369 and 0000000.0.peg.3696 and 0000000.0.peg.3764 and 0000000.0.peg.3789 and 0000000.0.peg.3911 and 0000000.0.peg.4082 and 0000000.0.peg.4345 and 0000000.0.peg.4346 and 0000000.0.peg.4347 and 0000000.0.peg.4398 and 0000000.0.peg.4636 and 0000000.0.peg.540 and 0000000.0.peg.641 and 0000000.0.peg.643 and 0000000.0.peg.644 and 0000000.0.peg.645 and 0000000.0.peg.646 and 0000000.0.peg.650 and 0000000.0.peg.651 and 0000000.0.peg.652 and 0000000.0.peg.653 and 0000000.0.peg.654 and 0000000.0.peg.655 and 0000000.0.peg.656 and 0000000.0.peg.657 and 0000000.0.peg.658 and 0000000.0.peg.659 and 0000000.0.peg.660 and 0000000.0.peg.661 and 0000000.0.peg.662 and 0000000.0.peg.663 and 0000000.0.peg.664 and 0000000.0.peg.665 and 0000000.0.peg.666 and 0000000.0.peg.667 and 0000000.0.peg.668 and 0000000.0.peg.669 and 0000000.0.peg.670 and 0000000.0.peg.672 and 0000000.0.peg.673 and 0000000.0.peg.678 and 0000000.0.peg.679 and 0000000.0.peg.680 and 0000000.0.peg.687 and 0000000.0.peg.693 and 0000000.0.peg.712 and 0000000.0.peg.787 and 0000000.0.peg.880) or (0000000.0.peg.1326 and 0000000.0.peg.1349 and 0000000.0.peg.1356 and 0000000.0.peg.1362 and 0000000.0.peg.1363 and 0000000.0.peg.1364 and 0000000.0.peg.1454 and 0000000.0.peg.1637 and 0000000.0.peg.1639 and 0000000.0.peg.1640 and 0000000.0.peg.2090 and 0000000.0.peg.2168 and 0000000.0.peg.2385 and 0000000.0.peg.2473 and 0000000.0.peg.2675 and 0000000.0.peg.2676 and 0000000.0.peg.2677 and 0000000.0.peg.270 and 0000000.0.peg.2720 and 0000000.0.peg.2980 and 0000000.0.peg.308 and 0000000.0.peg.3279 and 0000000.0.peg.357 and 0000000.0.peg.358 and 0000000.0.peg.369 and 0000000.0.peg.3696 and 0000000.0.peg.3764 and 0000000.0.peg.3789 and 0000000.0.peg.3818 and 0000000.0.peg.3911 and 0000000.0.peg.4082 and 0000000.0.peg.4345 and 0000000.0.peg.4346 and 0000000.0.peg.4347 and 0000000.0.peg.4398 and 0000000.0.peg.4636 and 0000000.0.peg.540 and 0000000.0.peg.641 and 0000000.0.peg.643 and 0000000.0.peg.644 and 0000000.0.peg.645 and 0000000.0.peg.646 and 0000000.0.peg.650 and 0000000.0.peg.651 and 0000000.0.peg.652 and 0000000.0.peg.653 and 0000000.0.peg.654 and 0000000.0.peg.655 and 0000000.0.peg.656 and 0000000.0.peg.657 and 0000000.0.peg.658 and 0000000.0.peg.659 and 0000000.0.peg.660 and 0000000.0.peg.661 and 0000000.0.peg.662 and 0000000.0.peg.663 and 0000000.0.peg.664 and 0000000.0.peg.665 and 0000000.0.peg.666 and 0000000.0.peg.667 and 0000000.0.peg.668 and 0000000.0.peg.669 and 0000000.0.peg.670 and 0000000.0.peg.672 and 0000000.0.peg.673 and 0000000.0.peg.678 and 0000000.0.peg.679 and 0000000.0.peg.680 and 0000000.0.peg.687 and 0000000.0.peg.693 and 0000000.0.peg.712 and 0000000.0.peg.787 and 0000000.0.peg.880) or (0000000.0.peg.1326 and 0000000.0.peg.1349 and 0000000.0.peg.1356 and 0000000.0.peg.1362 and 0000000.0.peg.1363 and 0000000.0.peg.1364 and 0000000.0.peg.1454 and 0000000.0.peg.1637 and 0000000.0.peg.1639 and 0000000.0.peg.1640 and 0000000.0.peg.2090 and 0000000.0.peg.2168 and 0000000.0.peg.2385 and 0000000.0.peg.2473 and 0000000.0.peg.2675 and 0000000.0.peg.2676 and 0000000.0.peg.2677 and 0000000.0.peg.270 and 0000000.0.peg.2720 and 0000000.0.peg.2980 and 0000000.0.peg.308 and 0000000.0.peg.3279 and 0000000.0.peg.357 and 0000000.0.peg.358 and 0000000.0.peg.369 and 0000000.0.peg.3696 and 0000000.0.peg.3764 and 0000000.0.peg.3789 and 0000000.0.peg.3911 and 0000000.0.peg.4082 and 0000000.0.peg.4345 and 0000000.0.peg.4346 and 0000000.0.peg.4347 and 0000000.0.peg.4398 and 0000000.0.peg.4636 and 0000000.0.peg.4664 and 0000000.0.peg.540 and 0000000.0.peg.641 and 0000000.0.peg.643 and 0000000.0.peg.644 and 0000000.0.peg.645 and 0000000.0.peg.646 and 0000000.0.peg.650 and 0000000.0.peg.651 and 0000000.0.peg.652 and 0000000.0.peg.653 and 0000000.0.peg.654 and 0000000.0.peg.655 and 0000000.0.peg.656 and 0000000.0.peg.657 and 0000000.0.peg.658 and 0000000.0.peg.659 and 0000000.0.peg.660 and 0000000.0.peg.661 and 0000000.0.peg.662 and 0000000.0.peg.663 and 0000000.0.peg.664 and 0000000.0.peg.665 and 0000000.0.peg.666 and 0000000.0.peg.667 and 0000000.0.peg.668 and 0000000.0.peg.669 and 0000000.0.peg.670 and 0000000.0.peg.672 and 0000000.0.peg.673 and 0000000.0.peg.678 and 0000000.0.peg.679 and 0000000.0.peg.680 and 0000000.0.peg.687 and 0000000.0.peg.693 and 0000000.0.peg.712 and 0000000.0.peg.787 and 0000000.0.peg.880)

7. RNA transcription (rtranscription)
   => RNA transcription  (cytosol)
   Genes: 0000000.0.peg.1928 and 0000000.0.peg.2109 and 0000000.0.peg.2470 and 0000000.0.peg.331 and 0000000.0.peg.642 and 0000000.0.peg.675 and 0000000.0.peg.677 and 0000000.0.peg.951

Boundary reactions, cytosol, leaves the system: 2-(Hydroxymethyl)phenol; 4-Hydroxy-benzyl alcohol; S-Adenosyl-4-methylthio-2-oxobutanoate; Adenosylcobalamin; Biotin; 5-Deoxyadenosine; KDO(2)-lipid IV(A) with laurate; Protoheme.

Boundary reactions, extracellular, both ways: (S)-propane-1,2-diol; 2-Oxobutanoate; 2-o-methylfucose (rare sugar in rhamnogalacturonan II); 2-O-methylxylose (rare sugar in rhamnogalacturonan II); 3-deoxy-d-lyxo-heptulosaric acid (rare sugar in rhamnogalacturonan II); 4-hydroxybenzoate; Tyr-194 of apo-glycogenin protein (primer for glycogen synthesis); acetate; Aceric acid (3-C-carboxy-5-deoxy-l-xylose) (rare sugar in rhamnogalacturonan II); N-acetyl-D-galactosamine; Dimer GalNAc-GlcA; Dimer GalNAc-IdoA; Dimer GalNAc-IdoA2S; N-acetyl-D-glucosamine; Adenosine; Adenosylcobalamin; Amylopectin, 900 repeat units; amylose (n=300 repeat units, alpha-1,4-glc); D-Apiose (rare sugar in rhamnogalacturonan II); L-arabinose; Arabinan, polymer of 1,5-a-L-linked arabinofuranose units substituted by 1,3 or 1,2 linked branches, MW ~ 15000 Da (REF: www.meg... <Preview truncated at 128 characters>; Arabinoxylan, 30 xyl_D, 18 arab_L, 3 gal, 3 glc_D; Arabinotriose; L-argininium(1+); Arsenobetaine; L-asparagine; beta-glucans; Biotin; calcium(2+); Cob(I)alamin; Cob(II)alamin; Cadmium; cellobiose; N,N-diacetylchitobiose; Chloride; carbon dioxide; Co2+; chromate; chondroitin sulfate A (GalNAc4S-GlcA) proteoglycan; Dimer GalNAc4S-GlcA; Not degradable product CSABCPASE_A/B, Gal4S-Gal-Xyl-L-Ser-protein; chondroitin sulfate B / dermatan sulfate (IdoA2S-GalNAc4S) proteoglycan; Dimer GalNAc4S-IdoA2S; chondroitin sulfate C (GalNAc6S-GlcA) proteoglycan; Dimer GalNAc6S-GlcA; Not degradable product CSABCPASE_C, Gal6S-Gal-Xyl-L-Ser-protein; crotonobetaine; Cu2+; Cytidine; 2-deoxyadenosine; Deoxycytidine; laurate; Dextran 40, 1,6-alpha-D-Glucan; Deoxyguanosine; Deoxyinosine; Deoxyuridine; Fe2+; Fe3+; Formate; D-Fructose; L-fucose; D-Galactose; Carob galactomannan, Gal:Man ratio 22/78. 220 gal, 780 man assumed; galactitol; D-Galacturonate; D-Glucosamine; Glucosamine 2,6-sulfate; gamma-butyrobetaine; glycolaldehyde; D-glucose; Konjac glucomannan, MW 77,500 (PMID:17962981), Man:Glc ~ 2:1. -> 286 man, 143 glc_D; D-glucuronate; Glycine; glycine betaine; glycogen, structure 2 (glycogenin-1,6-{7[1,4-Glc], 4[1,4-Glc]}); glycogen, structure 4 (glycogenin-1,6-{2[1,4-Glc], [1,4-Glc]}); glycogen, structure 5 (glycogenin-2[1,4-Glc]); Glycyl-L-methionine; Guanosine; proton; Hydrogen; Water; Hydrogen sulfide; hyaluronan; hyaluronan degradation product 1; hyaluronan biosynthesis, precursor 1; Hexadecanoate (n-C16:0); Hg2+; Homogalacturonan, 100 galacturonate residues. Assumed to be methylated/ acetylated in every 5th residue. Citrus HG consists of 7... <Preview truncated at 128 characters>; heparan sulfate proteoglycan; Product 1 HEPARL1_e, IdoA-GlcN2,6diS-GlcA-GlcN2,3,6triS; Product AS3TASE_HS2, GlcN2S-IdoA-GlcNAc-GlcA-Gal-Gal-Xyl-L-Ser (protein); Product GAM2STASE_HS3, GlcN-IdoA-GlcNAc-GlcA-Gal-Gal-Xyl-L-Ser (protein); Product GLCNACASE_HS2, GlcA-GlcNAc-IdoA-Gal-Gal-Xyl-L-Ser (protein); Product GLCAASE_HS, GlcNAc-IdoA-Gal-Gal-Xyl-L-Ser (protein); Product GLCNACASE_HS3, IdoA-Gal-Gal-Xyl-L-Ser (protein); Product IDOURASE_HS3, Gal-Gal-Xyl-L-Ser (protein); Product 2 HEPARL1_e, IdoA2S-GlcN2,6diS-IdoA2S-GlcNAc3S-GlcA-Gal-Gal-Xyl-L-Ser (protein); Product IDOURASE_HS1, GlcN2,6diS-GlcA-GlcN2,3,6triS; Product AS6TASE_HS1, GlcN2S-GlcA-GlcN2,3diS; Product AS3TASE_HS1, GlcN2S-GlcA-GlcN2S; Product GAM2STASE_HS2, GlcN-GlcA-GlcN; Product IS2TASE_HS1, IdoA-GlcN2,6diS-IdoA-GlcNAc3S-GlcA-Gal-Gal-Xyl-L-Ser (protein); Product IDOURASE_HS2, GlcN2,6diS-IdoA-GlcNAc3S-GlcA-Gal-Gal-Xyl-L-Ser (protein); Product AS6TASE_HS2, GlcN2S-IdoA-GlcNAc3S-GlcA-Gal-Gal-Xyl-L-Ser (protein); Undegradable product GALASE_HS, Xyl-L-Ser (protein); L-iduronate; Indole; Inosine; Chicory inulin, 30 monosaccharide units (29 fru, 1 glc) on average; Isobutyrate, 2-Methylpropanoate; Isocaproate; Isovalerate, 3-Methylbutanoate; potassium; 3-Deoxy-D-manno-2-octulosonate; Kestose (2 fru, 1 glc inulin-type fructo-oligosaccharide); Kestopentaose (4 fru, 1 glc inulin-type fructo-oligosaccharide); Kestotetraose (3 fru, 1 glc inulin-type fructo-oligosaccharide); (R)-lactate; (S)-lactate; Lactose; L-leucine; L-lysinium(1+); Maltose; maltotriose; D-Mannose; Alpha-mannan, yeast, has a MW of about 25000 (PMID: 5461381), equals ~ 140 mannose units. ID according to iMM904; mannotriose (beta-1,4); methanol; L-methionine; magnesium; Mn2+; Sodium; Nicotinate; Ammonium; Nitrite; O2; octadecanoate (n-C18:0); Ornithine; phenylacetate; Lead; pectins; Pectic galactan (potato), gal: arab-L: rmn: galur = 78: 9: 4: 9 (www.megazyme.com). Assumed to consist of 100 sugars per macromo... <Preview truncated at 128 characters>; L-phenylalanine; Protoheme; hydrogenphosphate; propionate; Diphosphate; L-proline; Putrescine.

Boundary reactions, extracellular, both ways: pullulan (n=1200 repeat units, alpha-1,4 and alph-1,6 bounds); Raffinose; Potato rhamnogalacturonan I, MW assumed ~200000, 62 galur, 20 rmn, 12 gal, 3 arab-L, 1 xyl-D (www.megazyme.com, PMID: 16661590); Wine rhamnogalacturonan II, MW ~ 5-10 kDa, 37% galur, 16% rmn, 3% fuc-L, 11% arab-L, 6% gal, 5% glcur, 4% 2omfuc, 3% 2omxyl, 6% ... <Preview truncated at 128 characters>; D-ribose; L-Rhamnose; Salicin; L-serine; sulfate; Spermidine; Stachyose; Succinate; Sucrose; L-threonine; Thymidine; Trehalose; L-tryptophan; tetradecanoate (n-C14:0); uracil; Urea; Uridine; L-valine; Xanthine; aldehydo-D-xylose; Oat spelt xylan, MW 79200 (DOI: 10.1002/masy.200551405) = 528 xyl_D; Xyluglucan, PMID:16663672, Fry SC 1989. 600 glc_D, 360 xyl_D, 108 gal, 60 fuc_L, 6 arab_L; Zinc.

Boundary reactions, cytosol, both ways: Produced biomass; Sulfur.